One subsystem of SRR9219833.asm1 (Gibbons-Lab/2021_microbiome_course_data), a genome-scale metabolic model of an organism or community that the file does not name: 6 reactions and 2 genes.
The model file names no subsystems; reactions are grouped by the subsystem or pathway that their identifiers have in BiGG, VMH, KEGG or MetaCyc, so a group may be only a fragment of its pathway.

- ATP [cytosol] + Fe(III)dicitrate [periplasm] + H2O [cytosol] => ADP [cytosol] + Fe(III)dicitrate [cytosol] + H+ [cytosol] + Phosphate [cytosol]. Iron transport from ferric dicitrate via ABC system  periplasm, encoded by k141_39_458.
- 2 Citrate + Iron (Fe3+) <=> Fe(III)dicitrate in the cytosol. Ferric dicitrate chelation, spontaneous (no gene).
- Ferrypyoverdine P putida KT2440 specific [extracellular space] + H+ [periplasm] => Ferrypyoverdine P putida KT2440 specific [periplasm] + H+ [cytosol]. Ferrypioverdine  Pputida specific  Ton dependent transport, no gene assigned.
- 2 Ferrypyoverdine P putida KT2440 specific + Reduced pyrroloquinoline-quinone <=> 2 Fe2+ + 2 H+ + Pyrroloquinoline-quinone + 2 Pyoverdine P putida specific in the periplasm. Ferrypyoverdine  dissociation reduction  Pputida specific, no gene assigned.
- ATP [cytosol] + H2O [cytosol] + Pyoverdine P putida specific [periplasm] => ADP [cytosol] + H+ [cytosol] + Phosphate [cytosol] + Pyoverdine P putida specific [extracellular space]. Pyoverdine export system, encoded by k141_16_18.
- Iron (Fe3+) + Pyoverdine P putida specific <=> Ferrypyoverdine P putida KT2440 specific in the extracellular space. Ferripyoverdine complex formation  P putida KT2440 specific, spontaneous (no gene).

Genes: k141_39_458, k141_16_18

Subsystem: Iron uptake and metabolism